Metabolic pathways - Petaurus breviceps papuanus (sugar glider) (part 12 of 13)
KEGG pathway pbrv01100
Organism: Petaurus breviceps papuanus (sugar glider) (Eukaryotes > Animals > Mammals > other Metatheria)
Genes are placed on KEGG's reference pathway by orthology. The organism may not use every step.

## Further reactions
- 3-Oxoacyl-[acyl-carrier protein] <=> (3R)-3-Hydroxyacyl-[acyl-carrier protein]. (3R)-3-Hydroxyacyl-[acyl-carrier protein] + NADP+ <=> 3-Oxoacyl-[acyl-carrier protein] + NADPH + H+ (R02767, EC 1.1.1.-). Catalysed by carbonyl reductase 4 / 3-oxoacyl-[acyl-carrier protein] reductase beta subunit: CBR4.
- (3R)-3-Hydroxyacyl-[acyl-carrier protein] <=> trans-2,3-Dehydroacyl-[acyl-carrier protein]. (3R)-3-Hydroxyacyl-[acyl-carrier protein] <=> trans-2,3-Dehydroacyl-[acyl-carrier protein] + H2O (R10208, EC 4.2.1.-). Catalysed by 3-hydroxyacyl-thioester dehydratase, animal type: HTD2.
- P1,P4-Bis(5'-xanthosyl) tetraphosphate <=> XTP. P1,P4-Bis(5'-xanthosyl) tetraphosphate + H2O <=> XTP + Xanthosine 5'-phosphate (R02805, EC 3.6.1.17). Catalysed by bis(5'-nucleosidyl)-tetraphosphatase: NUDT2.
- XTP <=> Xanthosine 5'-phosphate. XTP + H2O <=> Xanthosine 5'-phosphate + Diphosphate (R02720, EC 3.6.1.66). Catalysed by XTP/dITP diphosphohydrolase: ITPA.
- 21-Deoxycortisol <=> Cortisol. 21-Deoxycortisol + [Reduced NADPH---hemoprotein reductase] + Oxygen <=> Cortisol + [Oxidized NADPH---hemoprotein reductase] + H2O (R02838, EC 1.14.14.16). Catalysed by steroid 21-monooxygenase: CYP21A2.
- 5-Hydroxyindoleacetaldehyde <=> Serotonin. Serotonin + H2O + Oxygen <=> 5-Hydroxyindoleacetaldehyde + Ammonia + Hydrogen peroxide (R02908, EC 1.4.3.4). Catalysed by monoamine oxidase: MAOA, MAOB.
- Pantetheine <=> Pantetheine 4'-phosphate. ATP + Pantetheine <=> ADP + Pantetheine 4'-phosphate (R02971, EC 2.7.1.33). Catalysed by type II pantothenate kinase: PANK2, PANK1, PANK3.
- Leukotriene B4 <=> Leukotriene A4. Leukotriene A4 + H2O <=> Leukotriene B4 (R03057, EC 3.3.2.6). Catalysed by leukotriene-A4 hydrolase: LTA4H (138166710).
- Leukotriene A4 <=> 5(S)-HPETE. 5(S)-HPETE <=> Leukotriene A4 + H2O (R03058, EC 1.13.11.34). Catalysed by arachidonate 5-lipoxygenase: ALOX5 (138148582).
- 5(S)-HPETE <=> Arachidonate. Arachidonate + Oxygen <=> 5(S)-HPETE (R01595, EC 1.13.11.34). Catalysed by arachidonate 5-lipoxygenase: ALOX5.
- 5(S)-HPETE <=> 5(S)-HETE. 2 Glutathione + 5(S)-HPETE <=> Glutathione disulfide + 5(S)-HETE + H2O (R07034, EC 1.11.1.12). Catalysed by phospholipid-hydroperoxide glutathione peroxidase: GPX4.
- Leukotriene C4 <=> Leukotriene A4. Leukotriene A4 + Glutathione <=> Leukotriene C4 (R03059, EC 4.4.1.20). Catalysed by leukotriene-C4 synthase: LTC4S (138153547).
- 3-Mercaptolactate <=> Mercaptopyruvate. 3-Mercaptolactate + NAD+ <=> Mercaptopyruvate + NADH + H+ (R03104, EC 1.1.1.27). Catalysed by L-lactate dehydrogenase: LDHA, 138170532, 138175774.
- N-Formyl-L-aspartate <=> L-Aspartate. N-Formyl-L-aspartate + H2O <=> Formate + L-Aspartate (R00526, EC 3.5.1.15). Catalysed by aspartoacylase: ASPA.
- 4-Trimethylammoniobutanal <=> 4-Trimethylammoniobutanoate. 4-Trimethylammoniobutanal + NAD+ + H2O <=> 4-Trimethylammoniobutanoate + NADH + H+ (R03283, EC 1.2.1.3, 1.2.1.47). Catalysed by aldehyde dehydrogenase (NAD+): ALDH2, ALDH1B1, ALDH3A2, ALDH16A1; aldehyde dehydrogenase family 9 member A1: ALDH9A1; aldehyde dehydrogenase family 7 member A1: ALDH7A1.
- 4-Trimethylammoniobutanoate <=> Carnitine. 4-Trimethylammoniobutanoate + 2-Oxoglutarate + Oxygen <=> Carnitine + Succinate + CO2 (R02397, EC 1.14.11.1). Catalysed by gamma-butyrobetaine dioxygenase: BBOX1 (138163786).
- D-myo-Inositol 1,3-bisphosphate <=> Inositol 1-phosphate. D-myo-Inositol 1,3-bisphosphate + H2O <=> Inositol 1-phosphate + Orthophosphate (R03330, EC 3.1.3.64). Catalysed by myotubularin: MTM1.
- Protein lysine <=> Procollagen 5-hydroxy-L-lysine. Protein lysine + 2-Oxoglutarate + Oxygen <=> Procollagen 5-hydroxy-L-lysine + Succinate + CO2 (R03376, EC 1.14.11.4). Catalysed by procollagen-lysine,2-oxoglutarate 5-dioxygenase 1: PLOD1 (138154382); procollagen-lysine,2-oxoglutarate 5-dioxygenase 2: PLOD2 (138174394); lysyl hydroxylase/galactosyltransferase/glucosyltransferase: PLOD3 (138142209).
- Procollagen 5-hydroxy-L-lysine <=> 5-(D-Galactosyloxy)-L-lysine-procollagen. UDP-alpha-D-galactose + Procollagen 5-hydroxy-L-lysine <=> UDP + 5-(D-Galactosyloxy)-L-lysine-procollagen (R03380, EC 2.4.1.50). Catalysed by collagen beta-1,O-galactosyltransferase: COLGALT2 (138150991), COLGALT1 (138157522); lysyl hydroxylase/galactosyltransferase/glucosyltransferase: PLOD3.
- L-Hydroxylysine <=> 5-Phosphooxy-L-lysine. GTP + L-Hydroxylysine <=> GDP + 5-Phosphooxy-L-lysine (R03378, EC 2.7.1.81). Catalysed by hydroxylysine kinase: HYKK (138148618).
- 5-Phosphooxy-L-lysine <=> L-2-Aminoadipate 6-semialdehyde. 5-Phosphooxy-L-lysine + H2O <=> L-2-Aminoadipate 6-semialdehyde + Ammonia + Orthophosphate (R10270, EC 4.2.3.134). Catalysed by 5-phosphonooxy-L-lysine phospho-lyase: PHYKPL (138153480).
- 1-(1-Alkenyl)-sn-glycero-3-phosphoethanolamine <=> sn-Glycero-3-phosphoethanolamine. 1-(1-Alkenyl)-sn-glycero-3-phosphoethanolamine + H2O <=> Aldehyde + sn-Glycero-3-phosphoethanolamine (R03415, EC 3.3.2.2). Catalysed by alkenylglycerophosphocholine hydrolase: TMEM86A (138149754), 138153686, TMEM86B (138168235), 138168558.
- N6,N6,N6-Trimethyl-L-lysine <=> (3S)-3-Hydroxy-N6,N6,N6-trimethyl-L-lysine. N6,N6,N6-Trimethyl-L-lysine + 2-Oxoglutarate + Oxygen <=> (3S)-3-Hydroxy-N6,N6,N6-trimethyl-L-lysine + Succinate + CO2 (R03451, EC 1.14.11.8). Catalysed by trimethyllysine dioxygenase: TMLHE (138142648).
- 1D-myo-Inositol 3,4,5,6-tetrakisphosphate <=> 1D-myo-Inositol 1,3,4,5,6-pentakisphosphate. ATP + 1D-myo-Inositol 3,4,5,6-tetrakisphosphate <=> ADP + 1D-myo-Inositol 1,3,4,5,6-pentakisphosphate (R03479, EC 2.7.1.134). Catalysed by inositol-1,3,4-trisphosphate 5/6-kinase / inositol-tetrakisphosphate 1-kinase: ITPK1.
- Phylloquinone <=> Vitamin K1 epoxide. Phylloquinone + Oxidized dithiothreitol + H2O <=> Vitamin K1 epoxide + Dithiothreitol (R03511, EC 1.17.4.4). Catalysed by vitamin-K-epoxide reductase (warfarin-sensitive): VKORC1 (138158574), VKORC1L1 (138162414).
- Vitamin K1 epoxide <=> Phylloquinol. Gla protein + Vitamin K1 epoxide + H2O <=> Gla protein precursor + Phylloquinol + CO2 + Oxygen (R05144, EC 4.1.1.90). Catalysed by vitamin K-dependent gamma-carboxylase: GGCX (138171556).
- 2-Hydroxyglutarate <=> 2-Oxoglutarate. 2-Hydroxyglutarate + FAD <=> 2-Oxoglutarate + FADH2 (R03534, EC 1.1.99.2). Catalysed by 2-hydroxyglutarate dehydrogenase: L2HGDH (138166716).
- Carbamate <=> Carbamoyl phosphate. ATP + Carbamate <=> ADP + Carbamoyl phosphate (R01395, EC 6.3.5.5). Catalysed by carbamoyl-phosphate synthase / aspartate carbamoyltransferase / dihydroorotase: CAD.
- L-Selenocysteine <=> L-Alanine + Hydrogen selenide. L-Selenocysteine + Reduced acceptor <=> Hydrogen selenide + L-Alanine + Acceptor (R03599, EC 4.4.1.16). Catalysed by selenocysteine lyase: SCLY (138157690).
- Hydrogen selenide <=> Selenophosphoric acid. ATP + Hydrogen selenide + H2O <=> AMP + Selenophosphoric acid + Orthophosphate (R03595, EC 2.7.9.3). Catalysed by selenide, water dikinase: 138170725.
- Selenophosphoric acid <=> L-Selenocysteinyl-tRNA(Sec). O-Phosphoseryl-tRNA(Sec) + Selenophosphoric acid + H2O <=> L-Selenocysteinyl-tRNA(Sec) + 2 Orthophosphate (R08224, EC 2.9.1.2). Catalysed by O-phospho-L-seryl-tRNASec:L-selenocysteinyl-tRNA synthase: SEPSECS (138146877).
- (9Z,11E)-(13S)-13-Hydroperoxyoctadeca-9,11-dienoic acid <=> Linoleate. Linoleate + Oxygen <=> (9Z,11E)-(13S)-13-Hydroperoxyoctadeca-9,11-dienoic acid (R03626, EC 1.13.11.33). Catalysed by arachidonate 15-lipoxygenase: 138142170.
- Linoleate <=> Phosphatidylcholine. Phosphatidylcholine + H2O <=> 1-Acyl-sn-glycero-3-phosphocholine + Linoleate (R07064, EC 3.1.1.4). Catalysed by phospholipase B1, membrane-associated: PLB1; cytosolic phospholipase A2: PLA2G4A, PLA2G4C, PLA2G4B, PLA2G4E, PLA2G4D, PLA2G4F; calcium-independent phospholipase A2: PLA2G6.
- Glutaminyl-tRNA <=> L-Glutamine. ATP + L-Glutamine + tRNA(Gln) <=> AMP + Diphosphate + Glutaminyl-tRNA (R03652, EC 6.1.1.18). Catalysed by glutaminyl-tRNA synthetase: QARS1 (138167103).
- L-Dopachrome <=> 5,6-Dihydroxyindole-2-carboxylate (R03673, EC 5.3.3.12). Catalysed by dopachrome tautomerase: DCT (138145678).
- 5,6-Dihydroxyindole-2-carboxylate <=> 5,6-Indolequinone-2-carboxylic acid. 2 5,6-Dihydroxyindole-2-carboxylate + Oxygen <=> 2 5,6-Indolequinone-2-carboxylic acid + 2 H2O (R08965, EC 1.14.18.-). Catalysed by tyrosinase-related protein 1: TYRP1 (138163118).
- 5,6-Dihydroxyindole <=> Indole-5,6-quinone. 2 5,6-Dihydroxyindole + Oxygen <=> 2 Indole-5,6-quinone + 2 H2O (R04884, EC 1.14.18.1). Catalysed by tyrosinase: TYR.
- 2-Dehydro-3-deoxy-L-fuconate <=> L-Fuconate. L-Fuconate <=> 2-Dehydro-3-deoxy-L-fuconate + H2O (R03688, EC 4.2.1.68). Catalysed by L-fuconate dehydratase: ENOSF1 (138170420).
- Aminoacetone <=> Methylglyoxal. Aminoacetone + H2O + Oxygen <=> Methylglyoxal + Ammonia + Hydrogen peroxide (R02529, EC 1.4.3.21, 1.4.3.4). Catalysed by monoamine oxidase: MAOA, MAOB; primary-amine oxidase: 138145931, AOC2.
- Linoleoyl-CoA <=> gamma-Linolenoyl-CoA. Linoleoyl-CoA + 2 Ferrocytochrome b5 + Oxygen + 2 H+ <=> gamma-Linolenoyl-CoA + 2 Ferricytochrome b5 + 2 H2O (R03814, EC 1.14.19.3). Catalysed by acyl-CoA 6-desaturase (Delta-6 desaturase): FADS2 (138177365).
- Phylloquinone <=> Phylloquinol. Phylloquinone + NADH + H+ <=> Phylloquinol + NAD+ (R03816, EC 1.6.5.2). Catalysed by NAD(P)H dehydrogenase (quinone): NQO1.
- Tryparedoxin <=> Tryparedoxin disulfide. 2'-Deoxyribonucleoside diphosphate + Tryparedoxin disulfide + H2O <=> Ribonucleoside diphosphate + Tryparedoxin (R08363, EC 1.17.4.1). Catalysed by ribonucleoside-diphosphate reductase subunit M1: RRM1; ribonucleoside-diphosphate reductase subunit M2: RRM2B, RRM2.
- Protein lysine <=> Protein N6-methyl-L-lysine. Protein lysine + S-Adenosyl-L-methionine <=> Protein N6-methyl-L-lysine + S-Adenosyl-L-homocysteine (R03875, EC 2.1.1.354, 2.1.1.355, 2.1.1.356, 2.1.1.357, 2.1.1.359, 2.1.1.360, 2.1.1.361, 2.1.1.364, 2.1.1.367, 2.1.1.370, 2.1.1.371, 2.1.1.60). Catalysed by [histone H3]-lysine9 N-methyltransferase (ecotropic virus integration site 1 protein): MECOM (138157761); [histone H3]-lysine4 N-trimethyltransferase ASH1L: ASH1L (138153809); [histone H3]-lysine4 N-trimethyltransferase MLL1: KMT2A (138145060); [histone H3]-lysine4 N-trimethyltransferase MLL2: KMT2D (138164682); [histone H3]-lysine4 N-trimethyltransferase MLL3: KMT2C (138158154); [histone H3]-lysine4 N-trimethyltransferase MLL5: 138175907, 138176057; [histone H3]-lysine9 N-trimethyltransferase SUV39H: 138175858, 138176009, SUV39H1 (138177151); [histone H3]-lysine9 N-trimethyltransferase EHMT: EHMT1 (138149555), EHMT2 (138149985); [histone H3]-lysine4 N-trimethyltransferase SETD1: SETD1B (138156159), SETD1A (138158578); [histone H3]-lysine36 N-trimethyltransferase: SETD2 (138167166); [histone H3]-lysine36 N-dimethyltransferase NSD2: NSD2 (138148448); [histone H3]-lysine4 N-dimethyltransferase / [histone H3]-lysine27 N-dimethyltransferase: NSD3 (138152117); [histone H3]-lysine4/36 N-trimethyltransferase SMYD: SMYD2 (138144658), SMYD3 (138146990), SMYD1 (138171526); [histone H3]-lysine79 N-trimethyltransferase: DOT1L (138150140); [histone H4]-lysine20 N-methyltransferase SETD8: KMT5A (138156465); [histone H3]-lysine4 N-methyltransferase: SETD7 (138175089); [histone H3]-lysine9 N-trimethyltransferase PRDM2: PRDM2 (138154455); [histone H3]-lysine36 N-dimethyltransferase SETMAR: 138158106; [histone H3]-lysine4 N-trimethyltransferase MLL4: KMT2B (138154064); [histone H3]-lysine36 N-dimethyltransferase NSD1: NSD1 (138153523); [histone H3]-lysine27 N-trimethyltransferase EZH1: EZH1 (138145944); [histone H3]-lysine9 N-trimethyltransferase SETDB2: SETDB2 (138142579); calmodulin-lysine N-methyltransferase: CAMKMT (138148794); [histone H4]-lysine20 N-methyltransferase PRDM6: PRDM6 (138161049); [histone H3]-lysine4 N-trimethyltransferase PRDM7/9: 138154161; [histone H3]-lysine9 N-methyltransferase: PRDM16 (138153864).
- Protein N6-methyl-L-lysine <=> Protein N6,N6-dimethyl-L-lysine. S-Adenosyl-L-methionine + Protein N6-methyl-L-lysine <=> S-Adenosyl-L-homocysteine + Protein N6,N6-dimethyl-L-lysine (R04866, EC 2.1.1.354, 2.1.1.355, 2.1.1.356, 2.1.1.357, 2.1.1.359, 2.1.1.360, 2.1.1.362, 2.1.1.370, 2.1.1.371, 2.1.1.60). Catalysed by [histone H3]-lysine4 N-trimethyltransferase ASH1L: ASH1L; [histone H3]-lysine4 N-trimethyltransferase MLL1: KMT2A; [histone H3]-lysine4 N-trimethyltransferase MLL2: KMT2D; [histone H3]-lysine4 N-trimethyltransferase MLL3: KMT2C; [histone H3]-lysine4 N-trimethyltransferase MLL5: 138175907, 138176057; [histone H3]-lysine9 N-trimethyltransferase SUV39H: 138175858, 138176009, SUV39H1; [histone H3]-lysine9 N-trimethyltransferase EHMT: EHMT1, EHMT2; [histone H3]-lysine4 N-trimethyltransferase SETD1: SETD1B, SETD1A; [histone H3]-lysine36 N-trimethyltransferase: SETD2; [histone H3]-lysine36 N-dimethyltransferase NSD2: NSD2; [histone H3]-lysine4 N-dimethyltransferase / [histone H3]-lysine27 N-dimethyltransferase: NSD3; [histone H3]-lysine4/36 N-trimethyltransferase SMYD: SMYD2, SMYD3, SMYD1; [histone H3]-lysine79 N-trimethyltransferase: DOT1L; [histone H4]-N-methyl-L-lysine20 N-methyltransferase: KMT5B (138144937), KMT5C (138168231); [histone H3]-lysine9 N-trimethyltransferase PRDM2: PRDM2; [histone H3]-lysine36 N-dimethyltransferase SETMAR: 138158106; [histone H3]-lysine4 N-trimethyltransferase MLL4: KMT2B; [histone H3]-lysine36 N-dimethyltransferase NSD1: NSD1; [histone H3]-lysine27 N-trimethyltransferase EZH1: EZH1; [histone H3]-lysine9 N-trimethyltransferase SETDB2: SETDB2; calmodulin-lysine N-methyltransferase: CAMKMT; [histone H3]-lysine4 N-trimethyltransferase PRDM7/9: 138154161.
- Protein N6,N6-dimethyl-L-lysine <=> Protein N6,N6,N6-trimethyl-L-lysine. S-Adenosyl-L-methionine + Protein N6,N6-dimethyl-L-lysine <=> S-Adenosyl-L-homocysteine + Protein N6,N6,N6-trimethyl-L-lysine (R04867, EC 2.1.1.354, 2.1.1.355, 2.1.1.356, 2.1.1.359, 2.1.1.360, 2.1.1.366, 2.1.1.60). Catalysed by [histone H3]-lysine4 N-trimethyltransferase ASH1L: ASH1L; [histone H3]-lysine4 N-trimethyltransferase MLL1: KMT2A; [histone H3]-lysine4 N-trimethyltransferase MLL2: KMT2D; [histone H3]-lysine4 N-trimethyltransferase MLL3: KMT2C; [histone H3]-lysine4 N-trimethyltransferase MLL5: 138175907, 138176057; [histone H3]-lysine9 N-trimethyltransferase SUV39H: 138175858, 138176009, SUV39H1; [histone H3]-lysine9 N-trimethyltransferase EHMT: EHMT1, EHMT2; [histone H3]-N6,N6-dimethyl-lysine9 N-methyltransferase: SETDB1 (138162686); [histone H3]-lysine4 N-trimethyltransferase SETD1: SETD1B, SETD1A; [histone H3]-lysine36 N-trimethyltransferase: SETD2; [histone H3]-lysine36 N-dimethyltransferase NSD2: NSD2; [histone H3]-lysine4 N-dimethyltransferase / [histone H3]-lysine27 N-dimethyltransferase: NSD3; [histone H3]-lysine4/36 N-trimethyltransferase SMYD: SMYD2, SMYD3, SMYD1; [histone H3]-lysine79 N-trimethyltransferase: DOT1L; [histone H3]-lysine9 N-trimethyltransferase PRDM2: PRDM2; [histone H3]-lysine4 N-trimethyltransferase MLL4: KMT2B; [histone H3]-lysine36 N-dimethyltransferase NSD1: NSD1; [histone H3]-lysine27 N-trimethyltransferase EZH1: EZH1; [histone H3]-lysine9 N-trimethyltransferase SETDB2: SETDB2; calmodulin-lysine N-methyltransferase: CAMKMT; [histone H3]-lysine4 N-trimethyltransferase PRDM7/9: 138154161.
- Glutaminyl-tRNA <=> L-Glutamyl-tRNA(Gln). Glutaminyl-tRNA + L-Glutamate + Orthophosphate + ADP <=> L-Glutamyl-tRNA(Gln) + L-Glutamine + ATP + H2O (R03905, EC 6.3.5.7). Catalysed by aspartyl-tRNA(Asn)/glutamyl-tRNA(Gln) amidotransferase subunit A: QRSL1 (138152996); aspartyl-tRNA(Asn)/glutamyl-tRNA(Gln) amidotransferase subunit B: GATB (138175154).
- Chondroitin <=> Dermatan (R04104, EC 5.1.3.19). Catalysed by chondroitin-glucuronate 5-epimerase: DSE (138152915), DSEL (138170333).
- 3-Hydroxyisovaleryl-CoA <=> 3-Methylcrotonyl-CoA. 3-Hydroxyisovaleryl-CoA <=> 3-Methylcrotonyl-CoA + H2O (R04137, EC 4.2.1.17). Catalysed by enoyl-CoA hydratase: ECHS1; enoyl-CoA hydratase / 3-hydroxyacyl-CoA dehydrogenase / 3,2-trans-enoyl-CoA isomerase: EHHADH; enoyl-CoA hydratase / long-chain 3-hydroxyacyl-CoA dehydrogenase: HADHA, 138151200.
- 2-Acyl-1-alkyl-sn-glycero-3-phosphate <=> 1-Alkyl-2-acylglycerol. 2-Acyl-1-alkyl-sn-glycero-3-phosphate + H2O <=> 1-Alkyl-2-acylglycerol + Orthophosphate (R04162, EC 3.1.3.4). Catalysed by phospholipid phosphatase: 138164939, 138165308, PLPP1, PLPP2.
- Globoside <=> alpha-D-Galactosyl-(1->4)-beta-D-galactosyl-(1->4)-beta-D-glucosyl-(1<->1)-ceramide. alpha-D-Galactosyl-(1->4)-beta-D-galactosyl-(1->4)-beta-D-glucosyl-(1<->1)-ceramide + N-Acetyl-D-galactosamine <=> Globoside + H2O (R04184, EC 3.2.1.52). Catalysed by hexosaminidase: HEXA, HEXB.
- alpha-D-Galactosyl-(1->4)-beta-D-galactosyl-(1->4)-beta-D-glucosyl-(1<->1)-ceramide <=> Lactosylceramide. alpha-D-Galactosyl-(1->4)-beta-D-galactosyl-(1->4)-beta-D-glucosyl-(1<->1)-ceramide + H2O <=> D-Galactose + Lactosylceramide (R03618, EC 3.2.1.22). Catalysed by alpha-galactosidase: GLA, 138151387.
- (2S,3S)-3-Hydroxy-2-methylbutanoyl-CoA <=> 2-Methylacetoacetyl-CoA. (2S,3S)-3-Hydroxy-2-methylbutanoyl-CoA + NAD+ <=> 2-Methylacetoacetyl-CoA + NADH + H+ (R04203, EC 1.1.1.178, 1.1.1.35). Catalysed by 3-hydroxyacyl-CoA dehydrogenase: HADH; enoyl-CoA hydratase / 3-hydroxyacyl-CoA dehydrogenase / 3,2-trans-enoyl-CoA isomerase: EHHADH; 3-hydroxyacyl-CoA dehydrogenase / 3-hydroxy-2-methylbutyryl-CoA dehydrogenase: HSD17B10 (138177184).
- (2S,3S)-3-Hydroxy-2-methylbutanoyl-CoA <=> 2-Methylbut-2-enoyl-CoA. (2S,3S)-3-Hydroxy-2-methylbutanoyl-CoA <=> 2-Methylbut-2-enoyl-CoA + H2O (R04204, EC 4.2.1.17). Catalysed by enoyl-CoA hydratase: ECHS1; enoyl-CoA hydratase / 3-hydroxyacyl-CoA dehydrogenase / 3,2-trans-enoyl-CoA isomerase: EHHADH; enoyl-CoA hydratase / long-chain 3-hydroxyacyl-CoA dehydrogenase: HADHA, 138151200.
- 2-Methylbut-2-enoyl-CoA <=> (S)-2-Methylbutanoyl-CoA. (S)-2-Methylbutanoyl-CoA + Acceptor <=> 2-Methylbut-2-enoyl-CoA + Reduced acceptor (R03172, EC 1.3.8.1, 1.3.8.5, 1.3.8.7). Catalysed by butyryl-CoA dehydrogenase: ACADS; acyl-CoA dehydrogenase: ACADM; short-chain 2-methylacyl-CoA dehydrogenase: ACADSB.
- 2-Aminoethylphosphonate <=> CMP-2-aminoethylphosphonate. CTP + 2-Aminoethylphosphonate <=> Diphosphate + CMP-2-aminoethylphosphonate (R04247, EC 2.7.7.14). Catalysed by ethanolamine-phosphate cytidylyltransferase: PCYT2.
- CMP-2-aminoethylphosphonate <=> Diacylglyceryl-2-aminoethylphosphonate. CMP-2-aminoethylphosphonate + 1,2-Diacyl-sn-glycerol <=> CMP + Diacylglyceryl-2-aminoethylphosphonate (R04920, EC 2.7.8.1). Catalysed by ethanolaminephosphotransferase: SELENOI, 138170507; choline/ethanolamine phosphotransferase: CEPT1.
- trans-3-Hydroxy-L-proline <=> 1-Pyrroline-2-carboxylate. trans-3-Hydroxy-L-proline <=> 1-Pyrroline-2-carboxylate + H2O (R04374, EC 4.2.1.77). Catalysed by trans-L-3-hydroxyproline dehydratase: L3HYPDH (138164162).
- 1-(1-Alkenyl)-sn-glycero-3-phosphoethanolamine <=> O-1-Alk-1-enyl-2-acyl-sn-glycero-3-phosphoethanolamine. Acyl-CoA + 1-(1-Alkenyl)-sn-glycero-3-phosphoethanolamine <=> CoA + O-1-Alk-1-enyl-2-acyl-sn-glycero-3-phosphoethanolamine (R04413, EC 2.3.1.121). Catalysed by lysophospholipid acyltransferase: LPCAT4.
- O-1-Alk-1-enyl-2-acyl-sn-glycero-3-phosphoethanolamine <=> 1-Alkyl-2-acylglycerophosphoethanolamine. 1-Alkyl-2-acylglycerophosphoethanolamine + 2 Ferrocytochrome b5 + Oxygen + 2 H+ <=> O-1-Alk-1-enyl-2-acyl-sn-glycero-3-phosphoethanolamine + 2 Ferricytochrome b5 + 2 H2O (R04571, EC 1.14.19.77). Catalysed by plasmanylethanolamine desaturase: PEDS1 (138149398).
- O-1-Alk-1-enyl-2-acyl-sn-glycero-3-phosphoethanolamine <=> 1-Alkenyl-2-acylglycerol. O-1-Alk-1-enyl-2-acyl-sn-glycero-3-phosphoethanolamine + CMP <=> 1-Alkenyl-2-acylglycerol + CDP-ethanolamine (R07384, EC 2.7.8.1). Catalysed by ethanolaminephosphotransferase: SELENOI, 138170507; choline/ethanolamine phosphotransferase: CEPT1.
- O-1-Alk-1-enyl-2-acyl-sn-glycero-3-phosphoethanolamine <=> 2-Acyl-1-(1-alkenyl)-sn-glycero-3-phosphate. O-1-Alk-1-enyl-2-acyl-sn-glycero-3-phosphoethanolamine + H2O <=> 2-Acyl-1-(1-alkenyl)-sn-glycero-3-phosphate + Ethanolamine (R07385, EC 3.1.4.4). Catalysed by phospholipase D1/2: PLD2, PLD1; phospholipase D3/4: PLD3, PLD4.
- Phosphatidylinositol-3,4,5-trisphosphate <=> 1-Phosphatidyl-D-myo-inositol 4,5-bisphosphate. Phosphatidylinositol-3,4,5-trisphosphate + H2O <=> 1-Phosphatidyl-D-myo-inositol 4,5-bisphosphate + Orthophosphate (R04513, EC 3.1.3.67). Catalysed by phosphatidylinositol-3,4,5-trisphosphate 3-phosphatase and dual-specificity protein phosphatase PTEN: PTEN.
- Phosphatidylinositol-3,4,5-trisphosphate <=> 1-Phosphatidyl-D-myo-inositol 4,5-bisphosphate. ATP + 1-Phosphatidyl-D-myo-inositol 4,5-bisphosphate <=> ADP + Phosphatidylinositol-3,4,5-trisphosphate (R04545, EC 2.7.1.153). Catalysed by phosphatidylinositol-4,5-bisphosphate 3-kinase catalytic subunit alpha/beta/delta: PIK3CB (138142833), PIK3CD (138154225), PIK3CA (138174464); phosphatidylinositol-4,5-bisphosphate 3-kinase catalytic subunit gamma: PIK3CG (138176242).
- D-Galactosyl-N-acetyl-D-galactosaminyl-(N-acetylneuraminyl)-D-galactosyl-D-glucosylceramide <=> N-Acetyl-D-galactosaminyl-(N-acetylneuraminyl)-D-galactosyl-D-glucosylceramide. D-Galactosyl-N-acetyl-D-galactosaminyl-(N-acetylneuraminyl)-D-galactosyl-D-glucosylceramide + H2O <=> N-Acetyl-D-galactosaminyl-(N-acetylneuraminyl)-D-galactosyl-D-glucosylceramide + D-Galactose (R04633, EC 3.2.1.23). Catalysed by beta-galactosidase: GLB1.
- N-Acetyl-D-galactosaminyl-(N-acetylneuraminyl)-D-galactosyl-D-glucosylceramide <=> GM3. N-Acetyl-D-galactosaminyl-(N-acetylneuraminyl)-D-galactosyl-D-glucosylceramide + H2O <=> GM3 + N-Acetyl-D-galactosamine (R04586, EC 3.2.1.52). Catalysed by hexosaminidase: HEXA, HEXB.
- GM3 <=> Lactosylceramide. Lactosylceramide + N-Acetylneuraminate <=> GM3 + H2O (R03491, EC 3.2.1.18). Catalysed by sialidase-1: NEU1; sialidase-2/3/4: NEU3, NEU4, NEU2.
- 17alpha,21-Dihydroxy-5beta-pregnane-3,11,20-trione <=> Cortisone. 17alpha,21-Dihydroxy-5beta-pregnane-3,11,20-trione + NADP+ <=> Cortisone + NADPH + H+ (R02893, EC 1.3.1.3). Catalysed by 3-oxo-5-beta-steroid 4-dehydrogenase: AKR1D1.
- Dihydrocortisol <=> Cortisol. Dihydrocortisol + NADP+ <=> Cortisol + NADPH + H+ (R02841, EC 1.3.1.3). Catalysed by 3-oxo-5-beta-steroid 4-dehydrogenase: AKR1D1.
- 21-Deoxycortisol <=> 11beta-Hydroxyprogesterone. 21-Deoxycortisol + [Oxidized NADPH---hemoprotein reductase] + H2O <=> 11beta-Hydroxyprogesterone + [Reduced NADPH---hemoprotein reductase] + Oxygen (R04852, EC 1.14.14.19). Catalysed by steroid 17alpha-monooxygenase / 17alpha-hydroxyprogesterone deacetylase: CYP17A1.
- 5-Hydroxyindoleacetaldehyde <=> 5-Hydroxyindoleacetate. 5-Hydroxyindoleacetaldehyde + NAD+ + H2O <=> 5-Hydroxyindoleacetate + H+ + NADH (R04903, EC 1.2.1.3). Catalysed by aldehyde dehydrogenase (NAD+): ALDH2, ALDH1B1, ALDH3A2, ALDH16A1; aldehyde dehydrogenase family 9 member A1: ALDH9A1; aldehyde dehydrogenase family 7 member A1: ALDH7A1.
- 5-Hydroxyindoleacetaldehyde <=> 5-Hydroxyindoleacetate. 5-Hydroxyindoleacetaldehyde + Oxygen + H2O <=> 5-Hydroxyindoleacetate + Hydrogen peroxide (R04904, EC 1.2.3.1). Catalysed by aldehyde oxidase: 138146721, 138147572.
- 5-Hydroxykynurenamine <=> 4,6-Dihydroxyquinoline. 5-Hydroxykynurenamine + H2O + Oxygen <=> 4,6-Dihydroxyquinoline + Ammonia + Hydrogen peroxide + H2O (R04908, EC 1.4.3.4). Catalysed by monoamine oxidase: MAOA, MAOB.
- 5-Hydroxykynurenamine <=> 5-Hydroxykynurenine. 5-Hydroxykynurenamine + CO2 <=> 5-Hydroxykynurenine (R04909, EC 4.1.1.28). Catalysed by aromatic-L-amino-acid/L-tryptophan decarboxylase: DDC.
- Se-Methyl-L-selenocysteine <=> Methaneselenol. Se-Methyl-L-selenocysteine + H2O <=> Pyruvate + Ammonia + Methaneselenol (R09366, EC 4.4.1.13). Catalysed by kynurenine---oxoglutarate transaminase / cysteine-S-conjugate beta-lyase / glutamine---phenylpyruvate transaminase: 138147148, KYAT3.
- L-Selenocystathionine <=> Selenohomocysteine. L-Selenocystathionine + H2O <=> Selenohomocysteine + Ammonia + Pyruvate (R04941, EC 4.4.1.13). Catalysed by kynurenine---oxoglutarate transaminase / cysteine-S-conjugate beta-lyase / glutamine---phenylpyruvate transaminase: 138147148, KYAT3.
- Selenohomocysteine <=> L-Selenomethionine. Selenohomocysteine + 5-Methyltetrahydropteroyltri-L-glutamate <=> L-Selenomethionine + Tetrahydropteroyltri-L-glutamate (R09365, EC 2.1.1.13). Catalysed by 5-methyltetrahydrofolate--homocysteine methyltransferase: MTR.
- L-Selenomethionine <=> Selenomethionyl-tRNA(Met). ATP + L-Selenomethionine + tRNA(Met) <=> AMP + Diphosphate + Selenomethionyl-tRNA(Met) (R04773, EC 6.1.1.10). Catalysed by methionyl-tRNA synthetase: MARS2 (138147587), MARS1 (138155082).
- D-Urobilinogen <=> Bilirubin beta-diglucuronide. Bilirubin beta-diglucuronide + 2 H2O + 3 Reduced acceptor <=> D-Urobilinogen + 2 D-Glucuronate + 3 Acceptor (R04979, EC 3.2.1.31). Catalysed by beta-glucuronidase: GUSB.
- GA1 <=> GA2. GA1 + H2O <=> GA2 + D-Galactose (R05112, EC 3.2.1.23). Catalysed by beta-galactosidase: GLB1.
- GA2 <=> Lactosylceramide. GA2 + H2O <=> Lactosylceramide + N-Acetyl-D-galactosamine (R03492, EC 3.2.1.52). Catalysed by hexosaminidase: HEXA, HEXB.
- trans-3-Chloroacrylic acid <=> trans-3-Chloroallyl aldehyde. trans-3-Chloroallyl aldehyde + H2O <=> trans-3-Chloroacrylic acid + 2 H+ (R05237, EC 1.2.1.3). Catalysed by aldehyde dehydrogenase (NAD+): ALDH2, ALDH1B1, ALDH3A2, ALDH16A1.
- trans-3-Chloroallyl aldehyde <=> trans-3-Chloro-2-propene-1-ol. trans-3-Chloro-2-propene-1-ol + NAD+ <=> trans-3-Chloroallyl aldehyde + NADH + H+ (R05233, EC 1.1.1.1). Catalysed by S-(hydroxymethyl)glutathione dehydrogenase / alcohol dehydrogenase: 138165868.
- cis-3-Chloroacrylic acid <=> cis-3-Chloroallyl aldehyde. cis-3-Chloroallyl aldehyde + H2O <=> cis-3-Chloroacrylic acid + 2 H+ (R05238, EC 1.2.1.3). Catalysed by aldehyde dehydrogenase (NAD+): ALDH2, ALDH1B1, ALDH3A2, ALDH16A1.
- cis-3-Chloroallyl aldehyde <=> cis-3-Chloro-2-propene-1-ol. cis-3-Chloro-2-propene-1-ol + NAD+ <=> cis-3-Chloroallyl aldehyde + NADH + H+ (R05234, EC 1.1.1.1). Catalysed by S-(hydroxymethyl)glutathione dehydrogenase / alcohol dehydrogenase: 138165868.
- Chloroacetic acid <=> Chloroacetaldehyde. Chloroacetaldehyde + NAD+ + H2O <=> Chloroacetic acid + NADH + H+ (R05286, EC 1.2.1.3). Catalysed by aldehyde dehydrogenase (NAD+): ALDH2, ALDH1B1, ALDH3A2, ALDH16A1.
- cis-2-Chloro-4-carboxymethylenebut-2-en-1,4-olide <=> 2-Chloromaleylacetate. cis-2-Chloro-4-carboxymethylenebut-2-en-1,4-olide + H2O <=> 2-Chloromaleylacetate (R05511, EC 3.1.1.45). Catalysed by carboxymethylenebutenolidase: CMBL.
- Reduced riboflavin <=> Riboflavin. Reduced riboflavin + NADP+ <=> Riboflavin + NADPH + H+ (R05707, EC 1.5.1.30). Catalysed by biliverdin reductase / flavin reductase: BLVRB.
- Sialyl-Tn antigen <=> Tn antigen. CMP-N-acetylneuraminate + Tn antigen <=> CMP + Sialyl-Tn antigen (R05911, EC 2.4.3.3). Catalysed by alpha-N-acetylgalactosaminide alpha-2,6-sialyltransferase (sialyltransferase 7A): ST6GALNAC1.
- GT1aalpha <=> GD1a. CMP-N-acetylneuraminate + GD1a <=> CMP + GT1aalpha (R05945). Catalysed by N-acetylgalactosaminide alpha-2,6-sialyltransferase (sialyltransferase 7F): ST6GALNAC6 (138147185).
- GQ1balpha <=> GT1b. CMP-N-acetylneuraminate + GT1b <=> CMP + GQ1balpha (R05951). Catalysed by N-acetylgalactosaminide alpha-2,6-sialyltransferase (sialyltransferase 7F): ST6GALNAC6.
- GD1a <=> GM1b. CMP-N-acetylneuraminate + GM1b <=> CMP + GD1a (R05959, EC 2.4.3.7). Catalysed by N-acetylgalactosaminide alpha-2,6-sialyltransferase (sialyltransferase 7C): ST6GALNAC3; N-acetylgalactosaminide alpha-2,6-sialyltransferase (sialyltransferase 7D): ST6GALNAC4; N-acetylgalactosaminide alpha-2,6-sialyltransferase (sialyltransferase 7E): ST6GALNAC5 (138172467); N-acetylgalactosaminide alpha-2,6-sialyltransferase (sialyltransferase 7F): ST6GALNAC6.
- Forssman antigen <=> Globoside. UDP-N-acetyl-D-galactosamine + Globoside <=> UDP + Forssman antigen (R05965, EC 2.4.1.88). Catalysed by globoside alpha-N-acetylgalactosaminyltransferase: GBGT1.
- Forssman antigen <=> Globoside. H2O + Forssman antigen <=> N-Acetyl-D-galactosamine + Globoside (R05966, EC 3.2.1.49). Catalysed by alpha-N-acetylgalactosaminidase: NAGA (138156593).
- Sialyl-3-paragloboside <=> IV3NeuAc,III3Fuc-nLc4Cer. GDP-L-fucose + Sialyl-3-paragloboside <=> GDP + IV3NeuAc,III3Fuc-nLc4Cer (R06075, EC 2.4.1.-). Catalysed by galactoside alpha-1,3-fucosyltransferase 7: FUT7 (138176692).
- Type IA glycolipid <=> IV2Fuc-Lc4Cer. UDP-N-acetyl-D-galactosamine + IV2Fuc-Lc4Cer <=> UDP + Type IA glycolipid (R06167, EC 2.4.1.40). Catalysed by histo-blood group ABO system transferase: ABO.
- Type II A antigen <=> IV2Fuc-nLc4Cer. UDP-N-acetyl-D-galactosamine + IV2Fuc-nLc4Cer <=> UDP + Type II A antigen (R06187, EC 2.4.1.40). Catalysed by histo-blood group ABO system transferase: ABO.
- Type IIIH glycolipid <=> Type IIIA glycolipid. UDP-N-acetyl-D-galactosamine + Type IIIH glycolipid <=> UDP + Type IIIA glycolipid (R06197, EC 2.4.1.40). Catalysed by histo-blood group ABO system transferase: ABO.
- 20-HETE <=> Arachidonate. Arachidonate + [Reduced NADPH---hemoprotein reductase] + Oxygen <=> 20-HETE + [Oxidized NADPH---hemoprotein reductase] + H2O (R07041, EC 1.14.14.80). Catalysed by long-chain fatty acid omega-monooxygenase: CYP2U1 (138166393).
- 15(S)-HPETE <=> Arachidonate. Arachidonate + Oxygen <=> 15(S)-HPETE (R01593, EC 1.13.11.33). Catalysed by arachidonate 15-lipoxygenase: 138142170; arachidonate 15-lipoxygenase (second type) / 8-lipoxygenase (S-type): 138174025.
- 15(S)-HPETE <=> (15S)-15-Hydroxy-5,8,11-cis-13-trans-eicosatetraenoate. 2 Glutathione + 15(S)-HPETE <=> Glutathione disulfide + (15S)-15-Hydroxy-5,8,11-cis-13-trans-eicosatetraenoate + H2O (R07035, EC 1.11.1.12). Catalysed by phospholipid-hydroperoxide glutathione peroxidase: GPX4.
